# Cardiolipin Biosynthesis CL(12:0/18:2(9Z,11Z)/20:0/24:0) (SMP0191273)

Organism: Homo sapiens
Category: Metabolite Pathway / Metabolic

## Description
Cardiolipin (CL) is an important component of the inner mitochondrial membrane where it constitutes about 20% of the total lipid composition. It is essential for the optimal function of numerous enzymes that are involved in mitochondrial energy metabolism (Wikipedia). Cardiolipin biosynthesis occurs mainly in the mitochondria, but there also exists an alternative synthesis route for CDP-diacylglycerol that takes place in the endoplasmic reticulum. This second route may supplement this pathway. All membrane-localized enzymes are coloured dark green in the image. First, dihydroxyacetone phosphate (or glycerone phosphate) from glycolysis is used by the cytosolic enzyme glycerol-3-phosphate dehydrogenase [NAD(+)] to synthesize sn-glycerol 3-phosphate. Second, the mitochondrial outer membrane enzyme glycerol-3-phosphate acyltransferase esterifies an acyl-group to the sn-1 position of sn-glycerol 3-phosphate to form 1-acyl-sn-glycerol 3-phosphate (lysophosphatidic acid or LPA). Third, the enzyme 1-acyl-sn-glycerol-3-phosphate acyltransferase converts LPA into phosphatidic acid (PA or 1,2-diacyl-sn-glycerol 3-phosphate) by esterifying an acyl-group to the sn-2 position of the glycerol backbone. PA is then transferred to the inner mitochondrial membrane to continue cardiolipin synthesis. Fourth, magnesium-dependent phosphatidate cytidylyltransferase catalyzes the conversion of PA into CDP-diacylglycerol. Fifth, CDP-diacylglycerol--glycerol-3-phosphate 3-phosphatidyltransferase synthesizes phosphatidylglycerophosphate (PGP). Sixth, phosphatidylglycerophosphatase and protein-tyrosine phosphatase dephosphorylates PGP to form phosphatidylglycerol (PG). Last, cardiolipin synthase catalyzes the synthesis of cardiolipin by transferring a phosphatidyl group from a second CDP-diacylglycerol to PG. It requires a divalent metal cation cofactor.

## Reactions among these elements
1. Dihydroxyacetone phosphate + NADH => Glycerol 3-phosphate + NAD; catalysed by Glycerol-3-phosphate dehydrogenase [NAD(+)], cytoplasmic (GPD1)
2. Lauroyl-CoA + Glycerol 3-phosphate => Coenzyme A + LysoPA(12:0/0:0); catalysed by Glycerol-3-phosphate acyltransferase (GPAM), glycerol-3-phosphate acyltransferase

## Proteins
Glycerol-3-phosphate dehydrogenase [NAD(+)], cytoplasmic (GPD1, P21695); 1-Acyl-sn-glycerol-3-phosphate acyltransferase epsilon (AGPAT5, Q9NUQ2); Phosphatidate cytidylyltransferase 2 (CDS2, O95674); CDP-diacylglycerol--glycerol-3-phosphate 3-phosphatidyltransferase, mitochondrial (PGS1, Q32NB8); Phosphatidylglycerophosphatase and protein-tyrosine phosphatase 1 (PTPMT1, Q8WUK0); Cardiolipin synthase (CRLS1, Q9UJA2); Glycerol-3-phosphate acyltransferase

## Genes in the diagram
GPAM

## Metabolites
(9Z,11Z)-Octadecadienoyl-CoA; CDP-DG(20:0/24:0); Coenzyme A; Cytidine monophosphate; Cytidine triphosphate; Dihydroxyacetone phosphate; Glycerol 3-phosphate; Hydrogen Ion; Lauroyl-CoA; LysoPA(12:0/0:0); NAD; NADH; PG(16:0/16:0); Phosphate; Pyrophosphate; Water

## References
PMID 16678169, PMID 21173190, PMID 22409430, PMID 18238778, PMID 16460752, PMID 24549054, PMID 7772607, PMID 14702039, PMID 17974005